One subsystem of Path2Models BMID000000141752, a genome-scale metabolic model of Propionibacterium acnes TypeIA2 P.acn17: 7 reactions and 13 genes.
The model assigns no subsystems; reactions are grouped by the KEGG pathway of their KEGG reaction, so a group may be only a fragment of its pathway. Arrows are two-way because the pipeline did not curate directions.

- D-xylulose 5-phosphate(2-) <-> L-ribulose 5-phosphate(2-) in the intracellular. L-ribulose-5-phosphate 4-epimerase (EC 5.1.3.4), encoded by TIA2EST22_04395 or TIA2EST22_11515 or MetaCyc_GJTL_863_MONOMER or MetaCyc_GJTL_2291_MONOMER. KEGG R05850.
- L-xylulose 5-phosphate(2-) <-> L-ribulose 5-phosphate(2-) in the intracellular. L-ribulose-5-phosphate 3-epimerase (EC 5.-.-.-, 5.1.3.1, 5.1.3.22), encoded by TIA2EST22_04390 or MetaCyc_GJTL_862_MONOMER. KEGG R03244.
- ascorbate + Protein N(pi)-phospho-L-histidine <-> Protein histidine + L-ascorbate-6-phosphate in the intracellular. R07671 (EC 2.7.1.69), encoded by TIA2EST22_02200 or TIA2EST22_02205. KEGG R07671.
- H(+) + 3-dehydro-L-gulonate 6-phosphate <-> L-xylulose 5-phosphate(2-) + CO(2) in the intracellular. 3-dehydro-L-gulonate-6-phosphate carboxy-lyase (EC 4.1.1.85), encoded by TIA2EST22_04385 or MetaCyc_GJTL_861_MONOMER. KEGG R07125.
- H(+) + 3-dehydro-L-gulonate 6-phosphate + ADP <-> ATP + 3-dehydro-L-gulonate in the intracellular. ATP:3-dehydro-L-gulonate 6-phosphotransferase (EC 2.7.1.53), encoded by MetaCyc_GJTL_2287_MONOMER. KEGG R07127.
- H(+) + NADH(2-) + 2,3-diketogulonate <-> 3-dehydro-L-gulonate + NAD(+) in the intracellular. 3-Dehydro-L-gulonate:NAD+ 2-oxidoreductase (EC 1.1.1.130), no gene assigned. KEGG R02637.
- H2O + UDP-D-glucose(2-) + 2 NAD(+) <-> 3 H(+) + 2 NADH(2-) + UDP-alpha-D-glucuronate(3-) in the intracellular. UDP-glucose:NAD+ 6-oxidoreductase (EC 1.1.1.22), encoded by TIA2EST22_02975 or MetaCyc_GJTL_587_MONOMER. KEGG R00286.

Subsystem: Ascorbate and aldarate metabolism